One subsystem of Path2Models BMID000000140820, a genome-scale metabolic model of Coxiella burnetii (strain CbuK_Q154): 9 reactions and 3 genes.
The model assigns no subsystems; reactions are grouped by the KEGG pathway of their KEGG reaction, so a group may be only a fragment of its pathway. Arrows are two-way because the pipeline did not curate directions.

reaction | equation | compartment | EC | gene rule | PMID
beta-hexachlorocyclohexane halidohydrolase | H2O + beta-hexachlorocyclohexane <-> H(+) + Cl(-) + beta-2,3,4,5,6-Pentachlorocyclohexanol | intracellular | 3.8.1.5 | CbuK_1085 | -
beta-2,3,4,5,6-Pentachlorocyclohexanol halidohydrolase | H2O + beta-2,3,4,5,6-Pentachlorocyclohexanol <-> H(+) + Cl(-) + beta-2,3,5,6-Tetrachloro-1,4-cyclohexanediol | intracellular | 3.8.1.5 | CbuK_1085 | -
1,3,4,6-tetrachloro-1,4-cyclohexadiene chlorohydrolase | H2O + (3R,6R)-1,3,4,6-tetrachlorocyclohexa-1,4-diene <-> H(+) + 2,4,5-trichlorocyclohexa-2,5-dien-1-ol + Cl(-) | intracellular | 3.8.1.5 | CbuK_1085 or MetaCyc_GHWU_1083_MONOMER | -
R05370 | H2O + 2,4,5-trichlorocyclohexa-2,5-dien-1-ol <-> H(+) + Cl(-) + 2,5-dichloro-2,5-cyclohexadiene-1,4-diol | intracellular | 3.8.1.5 | CbuK_1085 or MetaCyc_GHWU_1083_MONOMER | -
R05484 | 2 H(+) + Cl(-) + 2,5-dichlorophenol <-> 2,4,5-trichlorocyclohexa-2,5-dien-1-ol | intracellular | - | - | -
R05483 | H(+) + 1,2,4-trichlorobenzene + Cl(-) <-> (3R,6R)-1,3,4,6-tetrachlorocyclohexa-1,4-diene | intracellular | - | - | -
Chloroacetic acid halidohydrolase | H(+) + glycolate + Cl(-) <-> chloroacetate + H2O | intracellular | 3.8.1.10, 3.8.1.2, 3.8.1.3, 3.8.1.9 | - | -
4-Carboxymethylenebut-2-en-4-olide lactonohydrolase | H2O + 4-carboxylatomethylenebut-2-en-4-olide <-> H(+) + maleylacetate | intracellular | 3.1.1.45 | MetaCyc_GHWU_983_MONOMER | -
4-carboxymethylenebut-2-en-4-olide lactonohydrolase | H2O + trans-dienelactone <-> H(+) + maleylacetate | intracellular | 3.1.1.45 | MetaCyc_GHWU_983_MONOMER | -

Genes: CbuK_1085, MetaCyc_GHWU_1083_MONOMER, MetaCyc_GHWU_983_MONOMER

Subsystem: Chlorocyclohexane and chlorobenzene degradation